One subsystem of Path2Models BMID000000142484, a genome-scale metabolic model of Chlamydia trachomatis D/SotonD5: 2 reactions.
The model assigns no subsystems; reactions are grouped by the KEGG pathway of their KEGG reaction, so a group may be only a fragment of its pathway. Arrows are two-way because the pipeline did not curate directions.

- Geranyl diphosphate + H2O <=> diphosphate(3-) + (S)-linalool in the intracellular. geranyl-diphosphate diphosphate-lyase [(3S)-linalool-forming] (EC 4.2.3.-, 4.2.3.25), no gene assigned.
- Geranyl diphosphate + H2O <=> diphosphate(3-) + (R)-linalool in the intracellular. geranyl-diphosphate diphosphate-lyase [(3R)-linalool-forming] (EC 4.2.3.26), no gene assigned.

Subsystem: Monoterpenoid biosynthesis